A KEGG organism pathway
Organism: Euzebya pacifica (Prokaryotes > Bacteria > Actinomycetota > Euzebya) (part 8 of 8)
Projected from a reference pathway through KEGG orthologs, so not all of it need apply to this organism.

## Further reactions
* Butanal <=> Butanoyl-CoA. Butanal + CoA + NAD+ <=> Butanoyl-CoA + NADH + H+ (R01172, EC 1.2.1.10). Catalysed by acetaldehyde dehydrogenase / alcohol dehydrogenase: DVS28_a4507; acetaldehyde dehydrogenase: DVS28_a2008.
* O-Acetyl-L-homoserine <=> L-Homocysteine. O-Acetyl-L-homoserine + Hydrogen sulfide <=> L-Homocysteine + Acetate (R01287, EC 2.5.1.49). Catalysed by O-acetylhomoserine (thiol)-lyase: DVS28_a2660.
* 2-Oxosuccinamate <=> Oxaloacetate. 2-Oxosuccinamate + H2O <=> Oxaloacetate + Ammonia (R00348, EC 3.5.1.3). Catalysed by omega-amidase: DVS28_a4043.
* D-Xylose <=> D-Xylulose (R01432, EC 5.3.1.5). Catalysed by xylose isomerase: DVS28_a0646.
* Cob(I)alamin <=> Cobamide coenzyme. ATP + Cob(I)alamin <=> Triphosphate + Cobamide coenzyme (R01492, EC 2.5.1.17). Catalysed by cob(I)alamin adenosyltransferase: DVS28_a2229; cob(I)alamin adenosyltransferase: DVS28_a4494.
* Deoxycytidine <=> dCMP. dCMP + H2O <=> Deoxycytidine + Orthophosphate (R01664, EC 3.1.3.5). Catalysed by 5'/3'-nucleotidase: DVS28_a3299; 5'-nucleotidase / UDP-sugar diphosphatase: DVS28_a2232.
* Pyridoxal <=> Pyridoxine. Pyridoxine + NADP+ <=> Pyridoxal + NADPH + H+ (R01708, EC 1.1.1.65). Catalysed by pyridoxine 4-dehydrogenase: DVS28_a5014.
* Pyridoxal <=> Pyridoxamine. Pyridoxamine + H2O + Oxygen <=> Pyridoxal + Ammonia + Hydrogen peroxide (R01710, EC 1.4.3.5). Catalysed by pyridoxamine 5'-phosphate oxidase: DVS28_a3814.
* Pyridoxal <=> Pyridoxine. Pyridoxine + Oxygen <=> Pyridoxal + Hydrogen peroxide (R01711, EC 1.4.3.5). Catalysed by pyridoxamine 5'-phosphate oxidase: DVS28_a3814.
* (R)-S-Lactoylglutathione <=> (R)-Lactate. (R)-S-Lactoylglutathione + H2O <=> Glutathione + (R)-Lactate (R01736, EC 3.1.2.6). Catalysed by hydroxyacylglutathione hydrolase: DVS28_a0068, DVS28_a1704, DVS28_a2683, DVS28_a4992.
* O-Acetyl-L-homoserine <=> L-Homoserine. Acetyl-CoA + L-Homoserine <=> CoA + O-Acetyl-L-homoserine (R01776, EC 2.3.1.31). Catalysed by homoserine O-succinyltransferase/O-acetyltransferase: DVS28_a2661.
* O-Acetyl-L-homoserine <=> L-Homocysteine. O-Acetyl-L-homoserine + Thiosulfate + Thioredoxin + H+ <=> L-Homocysteine + Sulfite + Thioredoxin disulfide + Acetate (R02026). Catalysed by cystathionine gamma-synthase: DVS28_a1508, DVS28_a1564, DVS28_a4725; O-acetylhomoserine (thiol)-lyase: DVS28_a2660.
* Imidazole-4-acetaldehyde <=> Imidazole-4-acetate. Imidazole-4-acetaldehyde + NAD+ + H2O <=> Imidazole-4-acetate + NADH + H+ (R04065, EC 1.2.1.3). Catalysed by aldehyde dehydrogenase (NAD+): DVS28_a3088, DVS28_a4699.
* N-Methylhistamine <=> Methylimidazole acetaldehyde. N-Methylhistamine + H2O + Oxygen <=> Methylimidazole acetaldehyde + Ammonia + Hydrogen peroxide (R04674, EC 1.4.3.4). Catalysed by monoamine oxidase: DVS28_a5039.
* Nicotinamide-beta-riboside <=> Nicotinamide. Nicotinamide-beta-riboside + Orthophosphate <=> Nicotinamide + alpha-D-Ribose 1-phosphate (R02294, EC 2.4.2.1). Catalysed by purine-nucleoside phosphorylase: DVS28_a0992.
* Nicotinamide-beta-riboside <=> Nicotinamide D-ribonucleotide. Nicotinamide D-ribonucleotide + H2O <=> Nicotinamide-beta-riboside + Orthophosphate (R02323, EC 3.1.3.5). Catalysed by 5'/3'-nucleotidase: DVS28_a3299; 5'-nucleotidase / UDP-sugar diphosphatase: DVS28_a2232.
* Nicotinamide D-ribonucleotide <=> NAD+. NAD+ + H2O <=> AMP + Nicotinamide D-ribonucleotide (R00103, EC 3.6.1.22). Catalysed by NAD+ diphosphatase: DVS28_a3846.
* Nicotinamide D-ribonucleotide <=> NAD+. ATP + Nicotinamide D-ribonucleotide <=> Diphosphate + NAD+ (R00137, EC 2.7.7.1, 2.7.7.18). Catalysed by nicotinate-nucleotide adenylyltransferase: DVS28_a1590; HTH-type transcriptional regulator, transcriptional repressor of NAD biosynthesis genes: DVS28_a1903.
* Nicotinamide D-ribonucleotide <=> Nicotinate D-ribonucleotide. Nicotinamide D-ribonucleotide + H2O <=> Nicotinate D-ribonucleotide + Ammonia (R02322, EC 3.5.1.42). Catalysed by nicotinamide-nucleotide amidase: DVS28_a4135.
* Nicotinamide-beta-riboside <=> Nicotinamide D-ribonucleotide. ATP + Nicotinamide-beta-riboside <=> ADP + Nicotinamide D-ribonucleotide (R02324, EC 2.7.1.22). Catalysed by HTH-type transcriptional regulator, transcriptional repressor of NAD biosynthesis genes: DVS28_a1903.
* L-Rhamnose <=> L-Rhamnulose (R02437, EC 5.3.1.14). Catalysed by L-rhamnose isomerase / sugar isomerase: DVS28_a3123.
* L-Rhamnulose <=> L-Rhamnulose 1-phosphate. ATP + L-Rhamnulose <=> ADP + L-Rhamnulose 1-phosphate (R03014, EC 2.7.1.5). Catalysed by rhamnulokinase: DVS28_a3125.
* Deoxycytidine <=> Deoxyuridine. Deoxycytidine + H2O <=> Deoxyuridine + Ammonia (R02485, EC 3.5.4.5). Catalysed by cytidine deaminase: DVS28_a1646.
* Deoxyuridine <=> dUMP. ATP + Deoxyuridine <=> ADP + dUMP (R02099, EC 2.7.1.21). Catalysed by thymidine kinase: DVS28_a2634.
* Deoxyuridine <=> dUMP. dUMP + H2O <=> Deoxyuridine + Orthophosphate (R02102, EC 3.1.3.5). Catalysed by 5'/3'-nucleotidase: DVS28_a3299; 5'-nucleotidase / UDP-sugar diphosphatase: DVS28_a2232.
* Deoxyuridine <=> Uracil. Deoxyuridine + Orthophosphate <=> Uracil + 2-Deoxy-D-ribose 1-phosphate (R02484, EC 2.4.2.2, 2.4.2.1). Catalysed by pyrimidine-nucleoside phosphorylase: DVS28_a1885; purine-nucleoside phosphorylase: DVS28_a0992.
* (R)-S-Lactoylglutathione <=> Methylglyoxal. (R)-S-Lactoylglutathione <=> Glutathione + Methylglyoxal (R02530, EC 4.4.1.5). Catalysed by lactoylglutathione lyase: DVS28_a0889.
* Mannitol <=> D-Mannitol 1-phosphate. Protein N(pi)-phospho-L-histidine + Mannitol <=> Protein histidine + D-Mannitol 1-phosphate (R02704, EC 2.7.1.197). Catalysed by mannitol PTS system EIICBA or EIICB component: DVS28_a1686.
* beta-D-Fructose 6-phosphate <=> alpha-D-Glucose 6-phosphate. alpha-D-Glucose 6-phosphate <=> beta-D-Fructose 6-phosphate (R02740, EC 5.3.1.9). Catalysed by glucose-6-phosphate isomerase: DVS28_a3182; glucose/mannose-6-phosphate isomerase: DVS28_a0991.
* 2-Deoxy-D-ribose 5-phosphate <=> D-Glyceraldehyde 3-phosphate. 2-Deoxy-D-ribose 5-phosphate <=> D-Glyceraldehyde 3-phosphate + Acetaldehyde (R01066, EC 4.1.2.4). Catalysed by deoxyribose-phosphate aldolase: DVS28_a3089.
* 3-Oxoacyl-[acyl-carrier protein] <=> (3R)-3-Hydroxyacyl-[acyl-carrier protein]. (3R)-3-Hydroxyacyl-[acyl-carrier protein] + NADP+ <=> 3-Oxoacyl-[acyl-carrier protein] + NADPH + H+ (R02767, EC 1.1.1.100). Catalysed by 3-oxoacyl-[acyl-carrier protein] reductase: DVS28_a0634, DVS28_a1374, DVS28_a2000, DVS28_a2015, DVS28_a2967, DVS28_a3803, DVS28_a4905.
* UDP-N-acetylmuramoyl-L-alanine <=> UDP-N-acetylmuramoyl-L-alanyl-D-glutamate. ATP + UDP-N-acetylmuramoyl-L-alanine + D-Glutamate <=> ADP + Orthophosphate + UDP-N-acetylmuramoyl-L-alanyl-D-glutamate (R02783, EC 6.3.2.9). Catalysed by UDP-N-acetylmuramoylalanine--D-glutamate ligase: DVS28_a2955.
* UDP-N-acetylmuramoyl-L-alanyl-gamma-D-glutamyl-L-lysine <=> UDPMurNAc(oyl-L-Ala-D-gamma-Glu-L-Lys-D-Ala-D-Ala). ATP + UDP-N-acetylmuramoyl-L-alanyl-gamma-D-glutamyl-L-lysine + D-Alanyl-D-alanine <=> ADP + Orthophosphate + UDPMurNAc(oyl-L-Ala-D-gamma-Glu-L-Lys-D-Ala-D-Ala) (R04573, EC 6.3.2.10). Catalysed by UDP-N-acetylmuramoyl-tripeptide--D-alanyl-D-alanine ligase: DVS28_a2957.
* UDPMurNAc(oyl-L-Ala-D-gamma-Glu-L-Lys-D-Ala-D-Ala) <=> MurAc(oyl-L-Ala-D-gamma-Glu-L-Lys-D-Ala-D-Ala)-diphospho-undecaprenol. UDPMurNAc(oyl-L-Ala-D-gamma-Glu-L-Lys-D-Ala-D-Ala) + di-trans,poly-cis-Undecaprenyl phosphate <=> UMP + MurAc(oyl-L-Ala-D-gamma-Glu-L-Lys-D-Ala-D-Ala)-diphospho-undecaprenol (R05629, EC 2.7.8.13). Catalysed by phospho-N-acetylmuramoyl-pentapeptide-transferase: DVS28_a2956.
* MurAc(oyl-L-Ala-D-gamma-Glu-L-Lys-D-Ala-D-Ala)-diphospho-undecaprenol <=> Undecaprenyl-diphospho-N-acetylmuramoyl-(N-acetylglucosamine)-L-alanyl-gamma-D-glutamyl-L-lysyl-D-alanyl-D-alanine. MurAc(oyl-L-Ala-D-gamma-Glu-L-Lys-D-Ala-D-Ala)-diphospho-undecaprenol + UDP-N-acetyl-alpha-D-glucosamine <=> Undecaprenyl-diphospho-N-acetylmuramoyl-(N-acetylglucosamine)-L-alanyl-gamma-D-glutamyl-L-lysyl-D-alanyl-D-alanine + UDP (R05662, EC 2.4.1.227). Catalysed by UDP-N-acetylglucosamine--N-acetylmuramyl-(pentapeptide) pyrophosphoryl-undecaprenol N-acetylglucosamine transferase: DVS28_a0958, DVS28_a2953.
* XTP <=> Xanthosine 5'-phosphate. XTP + H2O <=> Xanthosine 5'-phosphate + Diphosphate (R02720, EC 3.6.1.66). Catalysed by XTP/dITP diphosphohydrolase: DVS28_a1385.
* 5-Hydroxyindoleacetaldehyde <=> Serotonin. Serotonin + H2O + Oxygen <=> 5-Hydroxyindoleacetaldehyde + Ammonia + Hydrogen peroxide (R02908, EC 1.4.3.4). Catalysed by monoamine oxidase: DVS28_a5039.
* Pantetheine <=> Pantetheine 4'-phosphate. ATP + Pantetheine <=> ADP + Pantetheine 4'-phosphate (R02971, EC 2.7.1.33). Catalysed by type III pantothenate kinase: DVS28_a4099.
* Reduced coenzyme F420 <=> Coenzyme F420. Coenzyme F420 + Hydrogen <=> Reduced coenzyme F420 (R03025, EC 1.12.98.1). Catalysed by coenzyme F420 hydrogenase subunit beta: DVS28_a4262.
* UDP-N-acetylmuramoyl-L-alanine <=> UDP-N-acetylmuramate. ATP + UDP-N-acetylmuramate + L-Alanine <=> ADP + Orthophosphate + UDP-N-acetylmuramoyl-L-alanine (R03193, EC 6.3.2.8). Catalysed by UDP-N-acetylmuramate--alanine ligase: DVS28_a2952.
* O-Acetyl-L-homoserine <=> L-Cystathionine. O-Acetyl-L-homoserine + L-Cysteine <=> L-Cystathionine + Acetate (R03217, EC 2.5.1.48). Catalysed by cystathionine gamma-synthase: DVS28_a1508, DVS28_a1564, DVS28_a4725.
* 4-Trimethylammoniobutanal <=> 4-Trimethylammoniobutanoate. 4-Trimethylammoniobutanal + NAD+ + H2O <=> 4-Trimethylammoniobutanoate + NADH + H+ (R03283, EC 1.2.1.3). Catalysed by aldehyde dehydrogenase (NAD+): DVS28_a3088, DVS28_a4699.
* 3-(2,3-Dihydroxyphenyl)propanoate <=> 2-Hydroxy-6-oxonona-2,4-diene-1,9-dioate. 3-(2,3-Dihydroxyphenyl)propanoate + Oxygen <=> 2-Hydroxy-6-oxonona-2,4-diene-1,9-dioate (R04376, EC 1.13.11.16). Catalysed by 2,3-dihydroxyphenylpropionate 1,2-dioxygenase: DVS28_a1993.
* 2-Carboxy-2,5-dihydro-5-oxofuran-2-acetate <=> 2-Oxo-2,3-dihydrofuran-5-acetate. 2-Carboxy-2,5-dihydro-5-oxofuran-2-acetate <=> 2-Oxo-2,3-dihydrofuran-5-acetate + CO2 (R03470, EC 4.1.1.44). Catalysed by 4-carboxymuconolactone decarboxylase: DVS28_a2904.
* 3'-AMP <=> Adenosine. 3'-AMP + H2O <=> Adenosine + Orthophosphate (R01562, EC 3.1.3.6). Catalysed by 5'/3'-nucleotidase: DVS28_a3299.
* 3'-UMP <=> Uridine. 3'-UMP + H2O <=> Uridine + Orthophosphate (R01877, EC 3.1.3.6). Catalysed by 5'/3'-nucleotidase: DVS28_a3299.
* Carbamate <=> Carbamoyl phosphate. ATP + Carbamate <=> ADP + Carbamoyl phosphate (R01395, EC 6.3.5.5). Catalysed by carbamoyl-phosphate synthase large subunit: DVS28_a1785; carbamoyl-phosphate synthase small subunit: DVS28_a1784.
* D-Allose 6-phosphate <=> D-Allulose 6-phosphate (R09030, EC 5.3.1.6). Catalysed by ribose 5-phosphate isomerase B: DVS28_a3770.
* L-Selenocysteine <=> L-Alanine + Hydrogen selenide. L-Selenocysteine + Reduced acceptor <=> Hydrogen selenide + L-Alanine + Acceptor (R03599, EC 4.4.1.16). Catalysed by cysteine desulfurase / selenocysteine lyase: DVS28_a3143.
* Hydrogen selenide <=> Selenophosphoric acid. ATP + Hydrogen selenide + H2O <=> AMP + Selenophosphoric acid + Orthophosphate (R03595, EC 2.7.9.3). Catalysed by selenide, water dikinase: DVS28_a1368.
* Selenophosphoric acid <=> L-Selenocysteinyl-tRNA(Sec). L-Seryl-tRNA(Sec) + Selenophosphoric acid <=> L-Selenocysteinyl-tRNA(Sec) + Orthophosphate (R08219, EC 2.9.1.1). Catalysed by L-seryl-tRNA(Ser) seleniumtransferase: DVS28_a0672.
* Glutaminyl-tRNA <=> L-Glutamine. ATP + L-Glutamine + tRNA(Gln) <=> AMP + Diphosphate + Glutaminyl-tRNA (R03652, EC 6.1.1.18). Catalysed by glutaminyl-tRNA synthetase: DVS28_a1526.
* Aminoacetone <=> Methylglyoxal. Aminoacetone + H2O + Oxygen <=> Methylglyoxal + Ammonia + Hydrogen peroxide (R02529, EC 1.4.3.4). Catalysed by monoamine oxidase: DVS28_a5039.
* Phylloquinone <=> Phylloquinol. Phylloquinone + NADH + H+ <=> Phylloquinol + NAD+ (R03816, EC 1.6.5.2). Catalysed by NAD(P)H dehydrogenase (quinone): DVS28_a0204, DVS28_a3776; NAD(P)H dehydrogenase (quinone): DVS28_a1439, DVS28_a3718.
* Glutaminyl-tRNA <=> L-Glutamyl-tRNA(Gln). Glutaminyl-tRNA + L-Glutamate + Orthophosphate + ADP <=> L-Glutamyl-tRNA(Gln) + L-Glutamine + ATP + H2O (R03905, EC 6.3.5.7). Catalysed by aspartyl-tRNA(Asn)/glutamyl-tRNA(Gln) amidotransferase subunit A: DVS28_a3650; aspartyl-tRNA(Asn)/glutamyl-tRNA(Gln) amidotransferase subunit B: DVS28_a3649; aspartyl-tRNA(Asn)/glutamyl-tRNA(Gln) amidotransferase subunit C: DVS28_a3651.
* 3'-CMP <=> Cytidine. 3'-CMP + H2O <=> Cytidine + Orthophosphate (R02370, EC 3.1.3.6). Catalysed by 5'/3'-nucleotidase: DVS28_a3299.
* 2-Hydroxyglutarate <=> 2-Hydroxyglutaryl-CoA. Acetyl-CoA + 2-Hydroxyglutarate <=> Acetate + 2-Hydroxyglutaryl-CoA (R04000, EC 2.8.3.12). Catalysed by glutaconate CoA-transferase, subunit A: DVS28_a1981, DVS28_a4345; glutaconate CoA-transferase, subunit B: DVS28_a4346.
* 3-Hydroxyisovaleryl-CoA <=> 3-Methylcrotonyl-CoA. 3-Hydroxyisovaleryl-CoA <=> 3-Methylcrotonyl-CoA + H2O (R04137, EC 4.2.1.17). Catalysed by enoyl-CoA hydratase: DVS28_a0738; 3-hydroxyacyl-CoA dehydrogenase / enoyl-CoA hydratase / 3-hydroxybutyryl-CoA epimerase: DVS28_a1536, DVS28_a4223.
* alpha-D-Galactosyl-(1->4)-beta-D-galactosyl-(1->4)-beta-D-glucosyl-(1<->1)-ceramide <=> Lactosylceramide. alpha-D-Galactosyl-(1->4)-beta-D-galactosyl-(1->4)-beta-D-glucosyl-(1<->1)-ceramide + H2O <=> D-Galactose + Lactosylceramide (R03618, EC 3.2.1.22). Catalysed by alpha-galactosidase: DVS28_a1668.
* (2S,3S)-3-Hydroxy-2-methylbutanoyl-CoA <=> 2-Methylacetoacetyl-CoA. (2S,3S)-3-Hydroxy-2-methylbutanoyl-CoA + NAD+ <=> 2-Methylacetoacetyl-CoA + NADH + H+ (R04203, EC 1.1.1.35). Catalysed by 3-hydroxyacyl-CoA dehydrogenase / enoyl-CoA hydratase / 3-hydroxybutyryl-CoA epimerase: DVS28_a1536, DVS28_a4223.
* (2S,3S)-3-Hydroxy-2-methylbutanoyl-CoA <=> 2-Methylbut-2-enoyl-CoA. (2S,3S)-3-Hydroxy-2-methylbutanoyl-CoA <=> 2-Methylbut-2-enoyl-CoA + H2O (R04204, EC 4.2.1.17). Catalysed by enoyl-CoA hydratase: DVS28_a0738; 3-hydroxyacyl-CoA dehydrogenase / enoyl-CoA hydratase / 3-hydroxybutyryl-CoA epimerase: DVS28_a1536, DVS28_a4223.
* 2-Methylbut-2-enoyl-CoA <=> (S)-2-Methylbutanoyl-CoA. (S)-2-Methylbutanoyl-CoA + Acceptor <=> 2-Methylbut-2-enoyl-CoA + Reduced acceptor (R03172, EC 1.3.8.5, 1.3.8.7). Catalysed by acyl-CoA dehydrogenase: DVS28_a0080, DVS28_a1377, DVS28_a2533, DVS28_a4195; short-chain 2-methylacyl-CoA dehydrogenase: DVS28_a0936.
* Cortolone <=> Tetrahydrocortisone. Cortolone + NAD+ <=> Tetrahydrocortisone + NADH + H+ (R04831, EC 1.1.1.53). Catalysed by 3alpha(or 20beta)-hydroxysteroid dehydrogenase: DVS28_a0297.
* Cortol <=> Urocortisol. Cortol + NAD+ <=> Urocortisol + NADH + H+ (R04834, EC 1.1.1.53). Catalysed by 3alpha(or 20beta)-hydroxysteroid dehydrogenase: DVS28_a0297.
* Pregnanediol <=> Pregnanolone. Pregnanediol + NAD+ <=> Pregnanolone + NADH + H+ (R04847, EC 1.1.1.53). Catalysed by 3alpha(or 20beta)-hydroxysteroid dehydrogenase: DVS28_a0297.
* 3-(3-Hydroxyphenyl)propanoic acid <=> 3-(2,3-Dihydroxyphenyl)propanoate. 3-(3-Hydroxyphenyl)propanoic acid + Oxygen + NADH + H+ <=> 3-(2,3-Dihydroxyphenyl)propanoate + H2O + NAD+ (R06786, EC 1.14.13.127). Catalysed by 3-(3-hydroxy-phenyl)propionate hydroxylase: DVS28_a0631.
* Phenylpropanoate <=> cis-3-(Carboxy-ethyl)-3,5-cyclo-hexadiene-1,2-diol. Phenylpropanoate + Oxygen + NADH + H+ <=> cis-3-(Carboxy-ethyl)-3,5-cyclo-hexadiene-1,2-diol + NAD+ (R06782, EC 1.14.12.19). Catalysed by 3-phenylpropionate/trans-cinnamate dioxygenase ferredoxin reductase component: DVS28_a0127, DVS28_a4259.
* 5-Hydroxyindoleacetaldehyde <=> 5-Hydroxyindoleacetate. 5-Hydroxyindoleacetaldehyde + NAD+ + H2O <=> 5-Hydroxyindoleacetate + H+ + NADH (R04903, EC 1.2.1.3). Catalysed by aldehyde dehydrogenase (NAD+): DVS28_a3088, DVS28_a4699.
* 5-Hydroxykynurenamine <=> 4,6-Dihydroxyquinoline. 5-Hydroxykynurenamine + H2O + Oxygen <=> 4,6-Dihydroxyquinoline + Ammonia + Hydrogen peroxide + H2O (R04908, EC 1.4.3.4). Catalysed by monoamine oxidase: DVS28_a5039.
* 5-Hydroxykynurenamine <=> 5-Hydroxykynurenine. 5-Hydroxykynurenamine + CO2 <=> 5-Hydroxykynurenine (R04909, EC 4.1.1.28). Catalysed by aromatic-L-amino-acid/L-tryptophan decarboxylase: DVS28_a2733.
* L-Selenocysteine <=> L-Selenocystathionine. O-Phosphorylhomoserine + L-Selenocysteine <=> L-Selenocystathionine + Orthophosphate (R04944, EC 2.5.1.48). Catalysed by cystathionine gamma-synthase: DVS28_a1508, DVS28_a1564, DVS28_a4725.
* Selenohomocysteine <=> L-Selenomethionine. Selenohomocysteine + 5-Methyltetrahydropteroyltri-L-glutamate <=> L-Selenomethionine + Tetrahydropteroyltri-L-glutamate (R09365, EC 2.1.1.13). Catalysed by 5-methyltetrahydrofolate--homocysteine methyltransferase: DVS28_a0695; methionine synthase / methylenetetrahydrofolate reductase (NADH): DVS28_a2589.
* L-Selenomethionine <=> Methaneselenol. L-Selenomethionine + H2O <=> Methaneselenol + Ammonia + 2-Oxobutanoate (R04770, EC 4.4.1.11). Catalysed by methionine-gamma-lyase: DVS28_a2881.
* L-Selenomethionine <=> Selenomethionyl-tRNA(Met). ATP + L-Selenomethionine + tRNA(Met) <=> AMP + Diphosphate + Selenomethionyl-tRNA(Met) (R04773, EC 6.1.1.10). Catalysed by methionyl-tRNA synthetase: DVS28_a3976.
* L-Selenocysteine <=> L-Selenocystathionine. O-Succinyl-L-homoserine + L-Selenocysteine <=> L-Selenocystathionine + Succinate (R04946, EC 2.5.1.48). Catalysed by cystathionine gamma-synthase: DVS28_a1508, DVS28_a1564, DVS28_a4725.
* Guanosine 3'-phosphate <=> Guanosine. Guanosine 3'-phosphate + H2O <=> Guanosine + Orthophosphate (R02148, EC 3.1.3.6). Catalysed by 5'/3'-nucleotidase: DVS28_a3299.
* trans-3-Chloroacrylic acid <=> trans-3-Chloroallyl aldehyde. trans-3-Chloroallyl aldehyde + H2O <=> trans-3-Chloroacrylic acid + 2 H+ (R05237, EC 1.2.1.3). Catalysed by aldehyde dehydrogenase (NAD+): DVS28_a3088, DVS28_a4699.
* trans-3-Chloroallyl aldehyde <=> trans-3-Chloro-2-propene-1-ol. trans-3-Chloro-2-propene-1-ol + NAD+ <=> trans-3-Chloroallyl aldehyde + NADH + H+ (R05233, EC 1.1.1.1). Catalysed by acetaldehyde dehydrogenase / alcohol dehydrogenase: DVS28_a4507.
* trans-3-Chloro-2-propene-1-ol <=> trans-1,3-Dichloropropene. trans-1,3-Dichloropropene + H2O <=> trans-3-Chloro-2-propene-1-ol + Hydrochloric acid (R05367, EC 3.8.1.5). Catalysed by haloalkane dehalogenase: DVS28_a0576, DVS28_a3817.
* cis-3-Chloroacrylic acid <=> cis-3-Chloroallyl aldehyde. cis-3-Chloroallyl aldehyde + H2O <=> cis-3-Chloroacrylic acid + 2 H+ (R05238, EC 1.2.1.3). Catalysed by aldehyde dehydrogenase (NAD+): DVS28_a3088, DVS28_a4699.
* cis-3-Chloroallyl aldehyde <=> cis-3-Chloro-2-propene-1-ol. cis-3-Chloro-2-propene-1-ol + NAD+ <=> cis-3-Chloroallyl aldehyde + NADH + H+ (R05234, EC 1.1.1.1). Catalysed by acetaldehyde dehydrogenase / alcohol dehydrogenase: DVS28_a4507.
* cis-3-Chloro-2-propene-1-ol <=> cis-1,3-Dichloropropene. cis-1,3-Dichloropropene + H2O <=> cis-3-Chloro-2-propene-1-ol + Hydrochloric acid (R05368, EC 3.8.1.5). Catalysed by haloalkane dehalogenase: DVS28_a0576, DVS28_a3817.
* Chloroacetic acid <=> Chloroacetaldehyde. Chloroacetaldehyde + NAD+ + H2O <=> Chloroacetic acid + NADH + H+ (R05286, EC 1.2.1.3). Catalysed by aldehyde dehydrogenase (NAD+): DVS28_a3088, DVS28_a4699.
* 2-Chloroethanol <=> 1,2-Dichloroethane. 1,2-Dichloroethane + H2O <=> 2-Chloroethanol + Hydrochloric acid (R05284, EC 3.8.1.5). Catalysed by haloalkane dehalogenase: DVS28_a0576, DVS28_a3817.
* Chloroacetic acid <=> Glycolate. Chloroacetic acid + H2O <=> Glycolate + Hydrochloric acid (R05287, EC 3.8.1.2). Catalysed by 2-haloacid dehalogenase: DVS28_a3220.
* 2-Chloromaleylacetate <=> 2-Maleylacetate. 2-Chloromaleylacetate + NADH <=> 2-Maleylacetate + NAD+ + Cl- (R05355, EC 1.3.1.32). Catalysed by maleylacetate reductase: DVS28_a4344.
* cis-2-Chloro-4-carboxymethylenebut-2-en-1,4-olide <=> 2-Chloromaleylacetate. cis-2-Chloro-4-carboxymethylenebut-2-en-1,4-olide + H2O <=> 2-Chloromaleylacetate (R05511, EC 3.1.1.45). Catalysed by carboxymethylenebutenolidase: DVS28_a3168, DVS28_a4341.
* 4-Chlorophenol <=> 4-Chlorocatechol. 4-Chlorophenol + Oxygen + NADPH + H+ <=> 4-Chlorocatechol + NADP+ + H2O (R05441, EC 1.14.13.20). Catalysed by 2,4-dichlorophenol 6-monooxygenase: DVS28_a4350.
* L-Allothreonine <=> Glycine. L-Allothreonine <=> Glycine + Acetaldehyde (R06171, EC 4.1.2.48). Catalysed by threonine aldolase: DVS28_a2798.
* (R)-Lipoate <=> Lipoyl-AMP. ATP + (R)-Lipoate <=> Diphosphate + Lipoyl-AMP (R07770, EC 6.3.1.20). Catalysed by lipoate---protein ligase: DVS28_a2162.
* 4-Fluorocatechol <=> 3-Fluoro-cis,cis-muconate. 4-Fluorocatechol + Oxygen <=> 3-Fluoro-cis,cis-muconate (R08115, EC 1.13.11.1). Catalysed by catechol 1,2-dioxygenase: DVS28_a4340.
* 3-Fluoro-cis,cis-muconate <=> 4-Fluoromuconolactone (R08116, EC 5.5.1.1). Catalysed by muconate cycloisomerase: DVS28_a4342.
* 4-Fluoromuconolactone <=> 2-Maleylacetate. 4-Fluoromuconolactone + H2O <=> 2-Maleylacetate + Hydrofluoric acid (R08121, EC 3.1.1.45). Catalysed by carboxymethylenebutenolidase: DVS28_a3168, DVS28_a4341.
* Linamarin <=> Acetone cyanohydrin. Linamarin + H2O <=> Acetone cyanohydrin + beta-D-Glucose (R10040, EC 3.2.1.21). Catalysed by beta-glucosidase: DVS28_a1398, DVS28_a1928.
* L-Allothreonine <=> L-2-Amino-3-oxobutanoic acid. L-Allothreonine + NADP+ <=> L-2-Amino-3-oxobutanoic acid + NADPH + H+ (R10851, EC 1.1.1.381). Catalysed by 3-hydroxy acid dehydrogenase / malonic semialdehyde reductase: DVS28_a2830.
* (S)-2-Aminobutanoate <=> 2-Oxobutanoate. (S)-2-Aminobutanoate + 2-Oxoglutarate <=> 2-Oxobutanoate + L-Glutamate (R10991, EC 2.6.1.42). Catalysed by branched-chain amino acid aminotransferase: DVS28_a0734, DVS28_a2344, DVS28_a3495.
* (S)-2-Aminobutanoate <=> gamma-L-Glutamyl-L-2-aminobutyrate. ATP + L-Glutamate + (S)-2-Aminobutanoate <=> ADP + Orthophosphate + gamma-L-Glutamyl-L-2-aminobutyrate (R10993, EC 6.3.2.2). Catalysed by glutamate---cysteine ligase: DVS28_a3887, DVS28_a3890.
* (R)-Lipoate <=> Enzyme N6-(lipoyl)lysine. ATP + (R)-Lipoate + [Lipoyl-carrier protein]-L-lysine <=> Protein N6-(lipoyl)lysine + AMP + Diphosphate (R11143, EC 6.3.1.20). Catalysed by lipoate---protein ligase: DVS28_a2162.
* Acyl-[acyl-carrier protein] <=> Acyl phosphate. Acyl-[acyl-carrier protein] + Orthophosphate <=> Acyl phosphate + Acyl-carrier protein (R12240, EC 2.3.1.274). Catalysed by phosphate acyltransferase: DVS28_a3454.
* (R)-Lipoate <=> Lipoylprotein. ATP + (R)-Lipoate + Glycine cleavage system H <=> Lipoylprotein + AMP + Diphosphate (R12433, EC 6.3.1.20). Catalysed by lipoate---protein ligase: DVS28_a2162.
* Dihydrolipoate <=> Dihydrolipoyl-AMP. ATP + Dihydrolipoate <=> Dihydrolipoyl-AMP + Diphosphate (R12434). Catalysed by lipoate---protein ligase: DVS28_a2162.
* Bilirubin <=> Biliverdin. Bilirubin + Oxidised coenzyme F420-(gamma-Glu)n <=> Biliverdin + Reduced coenzyme F420-(gamma-Glu)n (R12481, EC 1.3.98.-). Catalysed by F420H(2)-dependent biliverdin reductase: DVS28_a3238.
* Daidzin <=> Daidzein. Daidzin + H2O <=> Daidzein + beta-D-Glucose (R13051, EC 3.2.1.21). Catalysed by beta-glucosidase: DVS28_a1398, DVS28_a1928.
* Acyl-[acyl-carrier protein] + Malonyl-[acyl-carrier protein] <=> 3-Oxoacyl-[acyl-carrier protein] + CO2 + Acyl-carrier protein (R02768, EC 2.3.1.179). Catalysed by 3-oxoacyl-[acyl-carrier-protein] synthase II: DVS28_a2971.
* 1,3,4,6-Tetrachloro-1,4-cyclohexadiene + H2O <=> 2,4,5-Trichloro-2,5-cyclohexadiene-1-ol + Hydrochloric acid (R05369, EC 3.8.1.5). Catalysed by haloalkane dehalogenase: DVS28_a0576, DVS28_a3817.
* 2,4,5-Trichloro-2,5-cyclohexadiene-1-ol + H2O <=> 2,5-Dichloro-2,5-cyclohexadiene-1,4-diol + Hydrochloric acid (R05370, EC 3.8.1.5). Catalysed by haloalkane dehalogenase: DVS28_a0576, DVS28_a3817.

## Other genes on the map
* DVS28_a4620: Cytochrome c oxidase subunit CcoO [K00406]
* DVS28_a4276: hypothetical protein [K01822; EC 5.3.3.1]
* DVS28_a4726: hypothetical protein [K01822; EC 5.3.3.1]
* DVS28_a3759: ATP synthase alpha chain [K02111; EC 7.1.2.2, 7.2.2.1]
* DVS28_a3757: ATP synthase beta chain [K02112; EC 7.1.2.2, 7.2.2.1]
* DVS28_a3758: ATP synthase gamma chain [K02115]
* DVS28_a0129: Cytochrome c oxidase polypeptide I [K02274; EC 7.1.1.9]
* DVS28_a3034: Cytochrome c oxidase polypeptide I [K02274; EC 7.1.1.9]
* DVS28_a1545: Cytochrome c oxidase polypeptide II [K02275; EC 7.1.1.9]
* DVS28_a3033: Cytochrome c oxidase polypeptide II [K02275; EC 7.1.1.9]
* DVS28_a3036: hypothetical protein [K02277; EC 7.1.1.9]
* DVS28_a2959: Cell division protein FtsI [K03587; EC 3.4.16.4]
* DVS28_a1130: NADH dehydrogenase [K03885; EC 1.6.5.9]
* DVS28_a3494: NADH dehydrogenase [K03885; EC 1.6.5.9]
* DVS28_a4508: NADH dehydrogenase [K03885; EC 1.6.5.9]
* DVS28_a4622: Ubiquinol--cytochrome c reductase, cytochrome B subunit [K03888; EC 7.1.1.8]
* DVS28_a5075: ubiquinol cytochrome C oxidoreductase, cytochrome C1 subunit [K03889; EC 7.1.1.8]
* DVS28_a5076: Ubiquinol-cytochrome C reductase iron-sulfur subunit [K03890; EC 7.1.1.8]
* DVS28_a5077: Ubiquinol--cytochrome c reductase, cytochrome B subunit [K03891; EC 7.1.1.8]
* DVS28_a1024: Multimodular transpeptidase-transglycosylase [K05366; EC 2.4.99.28, 3.4.16.4]
* DVS28_a2580: Multimodular transpeptidase-transglycosylase [K05366; EC 2.4.99.28, 3.4.16.4]
* DVS28_a3699: Multimodular transpeptidase-transglycosylase [K05366; EC 2.4.99.28, 3.4.16.4]
* DVS28_a5085: Multimodular transpeptidase-transglycosylase [K05366; EC 2.4.99.28, 3.4.16.4]
* DVS28_a1520: Cell division protein FtsI [K05515; EC 3.4.16.4]
* DVS28_a2086: D-alanyl-D-alanine carboxypeptidase [K07258; EC 3.4.16.4]
* DVS28_a0725: D-alanyl-D-alanine carboxypeptidase [K07259; EC 3.4.16.4, 3.4.21.-]
* DVS28_a1743: D-alanyl-D-alanine carboxypeptidase [K07260; EC 3.4.17.14]
* DVS28_a1546: Cytochrome c oxidase polypeptide I [K15408; EC 7.1.1.9]

This pathway is Metabolic pathways - Euzebya pacifica.
KEGG pathway euz01100

## Modules complete in this genome
* Valine/isoleucine biosynthesis, pyruvate => valine / 2-oxobutanoate => isoleucine (M00019)
* Serine biosynthesis, glycerate-3P => serine (M00020)
* Tryptophan biosynthesis, chorismate => tryptophan (M00023)
* C10-C20 isoprenoid biosynthesis, bacteria (M00364)
* C10-C20 isoprenoid biosynthesis, archaea (M00365)
* Histidine biosynthesis, PRPP => histidine (M00026)
* Ornithine biosynthesis, glutamate => ornithine (M00028)
* Methionine degradation (M00035)
* De novo purine biosynthesis, PRPP + glutamine => IMP (M00048)
* Adenine ribonucleotide biosynthesis, IMP => ADP,ATP (M00049)
* Guanine ribonucleotide biosynthesis, IMP => GDP,GTP (M00050)
* Pyrimidine ribonucleotide biosynthesis, UMP => UDP/UTP,CDP/CTP (M00052)
* Leucine degradation, leucine => acetoacetate + acetyl-CoA (M00036)
* beta-Oxidation, acyl-CoA synthesis (M00086)
* NADH:quinone oxidoreductase, prokaryotes (M00144)
* Citrate cycle, first carbon oxidation, oxaloacetate => 2-oxoglutarate (M00010)
* Citrate cycle, second carbon oxidation, 2-oxoglutarate => oxaloacetate (M00011)
* Glycolysis, core module involving three-carbon compounds (M00002)
* Gluconeogenesis, oxaloacetate => fructose-6P (M00003)
* Pentose phosphate pathway (Pentose phosphate cycle) (M00004)
* PRPP biosynthesis, ribose-5P => PRPP (M00005)
* Pentose phosphate pathway, oxidative phase, glucose-6P => ribulose-5P (M00006)
* Glycolysis (Embden-Meyerhof pathway), glucose => pyruvate (M00001)
* NAD biosynthesis, aspartate => quinolinate => NAD (M00115)
* Pantothenate biosynthesis, valine/L-aspartate => pantothenate (M00119)
* Pentose phosphate pathway, non-oxidative phase, fructose-6P => ribose-5P (M00007)
* Proline biosynthesis, glutamate => proline (M00015)
* Lysine biosynthesis, succinyl-DAP pathway, aspartate => lysine (M00016)
* Threonine biosynthesis, aspartate => homoserine => threonine (M00018)
* Coenzyme A biosynthesis, pantothenate => CoA (M00120)
* Lycopene biosynthesis, geranylgeranyl-PP => lycopene (M00097)
* Acylglycerol degradation (M00098)
* Assimilatory sulfate reduction, sulfate => H2S (M00176)
* Trans-cinnamate degradation, trans-cinnamate => acetyl-CoA (M00545)
* Cytochrome bc1 complex respiratory unit (M00151)
* Cytochrome c oxidase, prokaryotes (M00155)
* UDP-Glc biosynthesis, Glc => UDP-Glc (M00549)
* Glycine cleavage system (M00621)
* Galactose degradation, Leloir pathway, galactose => alpha-D-glucose-1P (M00632)
* UDP-Gal biosynthesis, Gal => UDP-Gal (M00554)
* Isoleucine biosynthesis, threonine => 2-oxobutanoate => isoleucine (M00570)
* F-type ATPase, prokaryotes and chloroplasts (M00157)
* Phosphate acetyltransferase-acetate kinase pathway, acetyl-CoA => acetate (M00579)
* Leucine biosynthesis, 2-oxoisovalerate => 2-oxoisocaproate (M00432)
* CAM (Crassulacean acid metabolism), dark (M00168)
* Pyruvate oxidation, pyruvate => acetyl-CoA (M00307)
* beta-Oxidation (M00087)
* Arginine biosynthesis, ornithine => arginine (M00844)
* dTDP-L-Rha biosynthesis, Glc-1P => dTDP-L-Rha (M00793)
* Glycogen biosynthesis, glucose-1P => glycogen/starch (M00854)
* Lipoic acid biosynthesis, plants and bacteria, octanoyl-ACP => dihydrolipoyl-E2/H (M00881)
* UDP-GlcNAc biosynthesis, prokaryotes, Fru-6P => UDP-GlcNAc (M00909)
* Pyridoxal phosphate biosynthesis, R5P + glyceraldehyde-3P + glutamine => pyridoxal-P (M00916)
* UDP-MurNAc biosynthesis, Fru-6P => UDP-MurNAc (M00995)
* GDP-L-Fuc biosynthesis, GDP-Man => GDP-L-Fuc (M01016)
* Ornithine-ammonia cycle (M00978)
* GDP-Man biosynthesis, Fru-6P => GDP-Man (M01000)

## Related pathways
* Glycolysis / Gluconeogenesis; Citrate cycle (TCA cycle); Pentose phosphate pathway; Pentose and glucuronate interconversions; Fructose and mannose metabolism; Galactose metabolism; Ascorbate and aldarate metabolism; Fatty acid biosynthesis; Fatty acid degradation; Ubiquinone and other terpenoid-quinone biosynthesis; Oxidative phosphorylation; Arginine biosynthesis; Purine metabolism; Pyrimidine metabolism; Alanine, aspartate and glutamate metabolism; Glycine, serine and threonine metabolism; Monobactam biosynthesis; Cysteine and methionine metabolism; Valine, leucine and isoleucine degradation; Valine, leucine and isoleucine biosynthesis; Lysine biosynthesis; Lysine degradation; Arginine and proline metabolism; Carbapenem biosynthesis; Histidine metabolism; Tyrosine metabolism; Phenylalanine metabolism; Chlorocyclohexane and chlorobenzene degradation; Benzoate degradation; Fluorobenzoate degradation; Tryptophan metabolism; Phenylalanine, tyrosine and tryptophan biosynthesis; Novobiocin biosynthesis; beta-Alanine metabolism; Taurine and hypotaurine metabolism; Selenocompound metabolism; Cyanoamino acid metabolism; D-Amino acid metabolism; Glutathione metabolism; Starch and sucrose metabolism; Other types of O-glycan biosynthesis; Mannose type O-glycan biosynthesis; Amino sugar and nucleotide sugar metabolism; Streptomycin biosynthesis; Polyketide sugar unit biosynthesis; Acarbose and validamycin biosynthesis; O-Antigen nucleotide sugar biosynthesis; O-Antigen repeat unit biosynthesis; Exopolysaccharide biosynthesis; Peptidoglycan biosynthesis; Teichoic acid biosynthesis; Glycerolipid metabolism; Inositol phosphate metabolism; Glycerophospholipid metabolism; alpha-Linolenic acid metabolism; Sphingolipid metabolism; Pyruvate metabolism; Dioxin degradation; Xylene degradation; Toluene degradation; Chloroalkane and chloroalkene degradation; Naphthalene degradation; Aminobenzoate degradation; Glyoxylate and dicarboxylate metabolism; Nitrotoluene degradation; Propanoate metabolism; Styrene degradation; Butanoate metabolism; C5-Branched dibasic acid metabolism; One carbon pool by folate; Methane metabolism; Thiamine metabolism; Riboflavin metabolism; Vitamin B6 metabolism; Nicotinate and nicotinamide metabolism; Pantothenate and CoA biosynthesis; Biotin metabolism; Lipoic acid metabolism; Folate biosynthesis; Porphyrin metabolism; Terpenoid backbone biosynthesis; Limonene degradation; Carotenoid biosynthesis; Pinene, camphor and geraniol degradation; Nitrogen metabolism; Sulfur metabolism; Caprolactam degradation; Degradation of flavonoids; Steroid degradation; Biosynthesis of various plant secondary metabolites; Biosynthesis of unsaturated fatty acids
